MetaCyc:CMP phosphorylation in an organism or community that the file does not name
Subsystem of Model Exported from COBRA Toolbox (emilpaulitz/PCM), a genome-scale metabolic model of an organism or community that the file does not name. It holds 3 reactions and 1 gene.

1. ATP:CMP phosphotransferase
   Adenosine 5-triphosphate + Cytidine 5-monophosphate => Adenosine 5-diphosphate + CDP  (chloroplast)
   Note: Imported from aragem model, gpr from Uniprot

2. ATP:CMP phosphotransferase (reversible)
   Adenosine 5-diphosphate + CDP => Adenosine 5-triphosphate + Cytidine 5-monophosphate  (chloroplast)
   Note: Imported from aragem model, gpr from Uniprot

3. ATP:CDP phosphotransferase, EC 2.7.4.6
   Adenosine 5-triphosphate + CDP => Adenosine 5-diphosphate + Cytidine triphosphate  (chloroplast)
   Genes: ATTul_0_5G61530